iECIAI39_1322 (pascalaldo/bigg_models_data): genome-scale metabolic model of an organism or community that the file does not name
File iECIAI39_1322.xml in the GitHub repository pascalaldo/bigg_models_data.

The model has 2723 reactions, 1958 metabolites and 1321 genes. Metabolites by compartment: cytosol 1099, periplasm 474, extracellular space 385.
The model file names no subsystems; reactions are grouped by the subsystem or pathway that their identifiers have in BiGG, VMH, KEGG or MetaCyc, so a group may be only a fragment of its pathway.

Subsystems (reactions, genes):
- Transport, Inner Membrane: 329, 232
- Transport, Outer Membrane Porin: 289, 8
- Cofactor and Prosthetic Group Biosynthesis: 228, 179
- Glycerophospholipid metabolism: 227, 25
- Exchange and demand reactions: 220, 0
- Alternate Carbon Metabolism: 183, 162
- Exchange/demand reaction: 173, 0
- Nucleotide Salvage Pathway: 140, 76
- Cell Envelope Biosynthesis: 132, 50
- Inorganic Ion Transport and Metabolism: 116, 76
- Lipopolysaccharide Biosynthesis / Recycling: 69, 51
- Membrane Lipid Metabolism: 49, 15
- Transport, Outer Membrane: 46, 23
- Oxidative Phosphorylation: 46, 86
- Arginine and proline metabolism: 40, 39
- Murein Recycling: 38, 29
- Transport: 26, 23
- Purine and Pyrimidine Biosynthesis: 25, 22
- Tyrosine, Tryptophan, and Phenylalanine Metabolism: 23, 24
- Reactions with no subsystem: 22, 26
- tRNA charging: 22, 23
- Glycolysis / Gluconeogenesis: 22, 32
- Threonine and Lysine Metabolism: 18, 18
- Valine, leucine, and isoleucine metabolism: 17, 16
- Murein Biosynthesis: 16, 11
- Citric Acid Cycle: 14, 21
- Cysteine Metabolism: 14, 23
- Methionine Metabolism: 14, 13
- Histidine metabolism: 14, 13
- Glycine and Serine Metabolism: 14, 14
- Pyruvate metabolism: 12, 39
- Pentose phosphate pathway: 12, 13
- Nitrogen metabolism: 11, 17
- Methylglyoxal Metabolism: 9, 8
- Alanine and Aspartate Metabolism: 9, 12
- Folate Metabolism: 8, 9
- Anaplerotic Reactions: 8, 10
- Transport, periplasmatic: 7, 2
- Glutamate metabolism: 6, 9
- Glyoxylate Metabolism: 3, 3
- Lysine metabolism: 3, 3
- Alternate Carbon source: 3, 5
- Fatty Acid Degradation: 3, 1
- Alternate Carbon: 2, 1
- Biomass and maintenance functions: 2, 1
- ROS Detoxification: 2, 4
- Respiration: 2, 1
- Glycine, serine, alanine, and threonine metabolism: 2, 2
- iron metabolism: 2, 2
- penicillin breakdown: 2, 4
- NAD Metabolism: 2, 3
- Glycine, serine and threonine metabolism: 1, 1
- Alternate Carbon and Nitrogen source, Amines and Polyamines Metabolism: 1, 1
- Other Amino Acid Metabolism: 1, 1
- Sulfite metabolism: 1, 1
- Iron uptake and metabolism: 1, 3
- Glutathione metabolism: 1, 1
- Butanoate metabolism: 1, 2
- Ubiquinone and other terpenoid-quinone biosynthesis: 1, 1
- Selenoamino acid metabolism: 1, 1
- Sulfur metabolism: 1, 2
- Cofactor and Prosthetic Group Metabolism: 1, 4
- Nucleotides and nucleic acids: 1, 0
- Translation: 1, 1
- Fatty acid oxidation: 1, 1
- Purine synthesis: 1, 1
- Tryptophan metabolism: 1, 1
- Transport, extracellular: 1, 0
- Benzoate degradation: 1, 1
- siderophore biosynthesis: 1, 1
- Aromatic Acid Breakdown: 1, 4
- Pyrimidine metabolism: 1, 1
- Aminosugar metabolism: 1, 1
- Lipids: 1, 1
- Ubiquinone Biosynthesis: 1, 1
- Fructose and mannose metabolism: 1, 1
- Raffinose Metabolism: 1, 1
- Phenylalanine metabolism: 1, 1

Biomass reaction E. coli biomass objective function (iJO1366) - WT - with 53.95 GAM estimate: 0.000223 10-Formyltetrahydrofolate [cytosol] + 0.000223 2-Demethylmenaquinol 8 [cytosol] + 2.5e-05 [2Fe-2S] iron-sulfur cluster [cytosol] + 0.000248 [4Fe-4S] iron-sulfur cluster [cytosol] + 0.000223 5-Methyltetrahydrofolate [cytosol] + 0.000279 Acetyl-CoA [cytosol] + 0.000223 Adenosylcobalamin [cytosol] + 0.499149 L-Alanine [cytosol] + 0.000223 S-Adenosyl-L-methionine [cytosol] + 0.28742 L-Arginine [cytosol] + 0.234232 L-Asparagine [cytosol] + 0.234232 L-Aspartate [cytosol] + 54.12 ATP [cytosol] + 0.000116 bis-molybdopterin guanine dinucleotide [cytosol] + 2e-06 Biotin [cytosol] + 0.004952 Calcium [cytosol] + 0.000223 chorismate [cytosol] + 0.004952 Chloride [cytosol] + 0.002944 cardiolipin (tetrahexadecanoyl, n-C16:0) [periplasm] + 0.00229 cardiolipin (tetrahexadec-9-enoyl, n-C16:1) [periplasm] + 0.00118 cardiolipin (tetraoctadec-11-enoyl, n-C18:1) [periplasm] + 0.000168 Coenzyme A [cytosol] + 2.4e-05 Co2+ [cytosol] + 0.008151 core oligosaccharide lipid A [extracellular space] + 0.129799 CTP [cytosol] + 0.000674 Cu2+ [cytosol] + 0.088988 L-Cysteine [cytosol] + 0.024805 dATP [cytosol] + 0.025612 dCTP [cytosol] + 0.025612 dGTP [cytosol] + 0.024805 dTTP [cytosol] + 0.000223 Enterochelin [cytosol] + 0.000223 Flavin adenine dinucleotide oxidized [cytosol] + 0.006388 Fe2+ [cytosol] + 0.007428 Fe3+ [cytosol] + 0.255712 L-Glutamine [cytosol] + 0.255712 L-Glutamate [cytosol] + 0.595297 Glycine [cytosol] + 0.154187 Glycogen [cytosol] + 0.000223 Reduced glutathione [cytosol] + 0.209121 GTP [cytosol] + 48.7529 H2O [cytosol] + 0.000223 Heme O [cytosol] + 0.092056 L-Histidine [cytosol] + 0.282306 L-Isoleucine [cytosol] + 0.18569 potassium [cytosol] + 0.437778 L-Leucine [cytosol] + 3e-06 lipoate (protein bound) [cytosol] + 0.333448 L-Lysine [cytosol] + 3.1e-05 Malonyl-CoA [cytosol] + 0.149336 L-Methionine [cytosol] + 0.008253 magnesium [cytosol] + 0.000223 5,10-Methylenetetrahydrofolate [cytosol] + 0.000658 Mn2+ [cytosol] + 7e-06 Molybdate [cytosol] + 7e-06 molybdopterin cytosine dinucleotide [cytosol] + 7e-06 molybdopterin guanine dinucleotide [cytosol] + 0.000223 Menaquinol 8 [cytosol] + 0.001345 two linked disacharide tripeptide murein units (uncrosslinked, middle of chain) [periplasm] + 0.000605 two disacharide linked murein units, tripeptide crosslinked tetrapeptide (A2pm->D-ala) (middle of chain) [periplasm] + 0.005381 two linked disacharide tetrapeptide murein units (uncrosslinked, middle of chain) [periplasm] + 0.005448 two disacharide linked murein units, tetrapeptide corsslinked tetrapeptide (A2pm->D-ala) (middle of chain) [periplasm] + 0.000673 three disacharide linked murein units (tetrapeptide crosslinked tetrapeptide (A2pm->D-ala) & tetrapeptide corsslinked tetrapeptide (A2pm->D-ala)) (middle of chain) [periplasm] + 0.001787 Nicotinamide adenine dinucleotide [cytosol] + 4.5e-05 Nicotinamide adenine dinucleotide - reduced [cytosol] + 0.000112 Nicotinamide adenine dinucleotide phosphate [cytosol] + 0.000335 Nicotinamide adenine dinucleotide phosphate - reduced [cytosol] + 0.012379 Ammonium [cytosol] + 0.000307 nickel [cytosol] + 0.012366 phosphatidylethanolamine (dihexadecanoyl, n-C16:0) [cytosol] + 0.031798 phosphatidylethanolamine (dihexadecanoyl, n-C16:0) [periplasm] + 0.009618 phosphatidylethanolamine (dihexadec-9enoyl, n-C16:1) [cytosol] + 0.024732 phosphatidylethanolamine (dihexadec-9enoyl, n-C16:1) [periplasm] + 0.004957 phosphatidylethanolamine (dioctadec-11-enoyl, n-C18:1) [cytosol] + 0.012747 phosphatidylethanolamine (dioctadec-11-enoyl, n-C18:1) [periplasm] + 0.005707 Phosphatidylglycerol (dihexadecanoyl, n-C16:0) [cytosol] + 0.004892 Phosphatidylglycerol (dihexadecanoyl, n-C16:0) [periplasm] + 0.004439 Phosphatidylglycerol (dihexadec-9-enoyl, n-C16:1) [cytosol] + 0.003805 Phosphatidylglycerol (dihexadec-9-enoyl, n-C16:1) [periplasm] + 0.002288 Phosphatidylglycerol (dioctadec-11-enoyl, n-C18:1) [cytosol] + 0.001961 Phosphatidylglycerol (dioctadec-11-enoyl, n-C18:1) [periplasm] + 0.180021 L-Phenylalanine [cytosol] + 0.000223 Protoheme [cytosol] + 0.214798 L-Proline [cytosol] + 0.03327 Putrescine [cytosol] + 0.000223 Pyridoxal 5'-phosphate [cytosol] + 0.000223 Ubiquinol-8 [cytosol] + 0.000223 Riboflavin [cytosol] + 0.209684 L-Serine [cytosol] + 0.000223 Siroheme [cytosol] + 0.004126 Sulfate [cytosol] + 0.006744 Spermidine [cytosol] + 9.8e-05 Succinyl-CoA [cytosol] + 0.000223 5,6,7,8-Tetrahydrofolate [cytosol] + 0.000223 Thiamine diphosphate [cytosol] + 0.246506 L-Threonine [cytosol] + 0.055234 L-Tryptophan [cytosol] + 0.133993 L-Tyrosine [cytosol] + 5.5e-05 Undecaprenyl diphosphate [cytosol] + 0.140101 UTP [cytosol] + 0.411184 L-Valine [cytosol] + 0.000324 Zinc [cytosol] => 53.95 ADP [cytosol] + 53.95 H+ [cytosol] + 53.9459 Phosphate [cytosol] + 0.749831 Diphosphate [cytosol]

Biomass reaction E. coli biomass objective function (iJO1366) - core - with 53.95 GAM estimate: 0.000223 10-Formyltetrahydrofolate [cytosol] + 2.6e-05 [2Fe-2S] iron-sulfur cluster [cytosol] + 0.000223 2-Octaprenyl-6-hydroxyphenol [cytosol] + 0.00026 [4Fe-4S] iron-sulfur cluster [cytosol] + 0.513689 L-Alanine [cytosol] + 0.000223 S-Adenosyl-L-methionine [cytosol] + 0.295792 L-Arginine [cytosol] + 0.241055 L-Asparagine [cytosol] + 0.241055 L-Aspartate [cytosol] + 54.1248 ATP [cytosol] + 0.000122 bis-molybdopterin guanine dinucleotide [cytosol] + 2e-06 Biotin [cytosol] + 0.005205 Calcium [cytosol] + 0.005205 Chloride [cytosol] + 0.000576 Coenzyme A [cytosol] + 2.5e-05 Co2+ [cytosol] + 0.133508 CTP [cytosol] + 0.000709 Cu2+ [cytosol] + 0.09158 L-Cysteine [cytosol] + 0.026166 dATP [cytosol] + 0.027017 dCTP [cytosol] + 0.027017 dGTP [cytosol] + 0.026166 dTTP [cytosol] + 0.000223 Flavin adenine dinucleotide oxidized [cytosol] + 0.006715 Fe2+ [cytosol] + 0.007808 Fe3+ [cytosol] + 0.26316 L-Glutamine [cytosol] + 0.26316 L-Glutamate [cytosol] + 0.612638 Glycine [cytosol] + 0.215096 GTP [cytosol] + 48.6015 H2O [cytosol] + 0.094738 L-Histidine [cytosol] + 0.290529 L-Isoleucine [cytosol] + 0.195193 potassium [cytosol] + 0.019456 KDO(2)-lipid IV(A) [extracellular space] + 0.450531 L-Leucine [cytosol] + 0.343161 L-Lysine [cytosol] + 0.153686 L-Methionine [cytosol] + 0.008675 magnesium [cytosol] + 0.000223 5,10-Methylenetetrahydrofolate [cytosol] + 0.000691 Mn2+ [cytosol] + 7e-06 Molybdate [cytosol] + 0.013894 two disacharide linked murein units, pentapeptide crosslinked tetrapeptide (A2pm->D-ala) (middle of chain) [periplasm] + 0.001831 Nicotinamide adenine dinucleotide [cytosol] + 0.000447 Nicotinamide adenine dinucleotide phosphate [cytosol] + 0.013013 Ammonium [cytosol] + 0.000323 nickel [cytosol] + 0.017868 phosphatidylethanolamine (dihexadecanoyl, n-C16:0) [cytosol] + 0.045946 phosphatidylethanolamine (dihexadecanoyl, n-C16:0) [periplasm] + 0.054154 phosphatidylethanolamine (dihexadec-9enoyl, n-C16:1) [cytosol] + 0.02106 phosphatidylethanolamine (dihexadec-9enoyl, n-C16:1) [periplasm] + 0.185265 L-Phenylalanine [cytosol] + 0.000223 Protoheme [cytosol] + 0.221055 L-Proline [cytosol] + 0.000223 Pyridoxal 5'-phosphate [cytosol] + 0.000223 Riboflavin [cytosol] + 0.215792 L-Serine [cytosol] + 0.000223 Siroheme [cytosol] + 0.004338 Sulfate [cytosol] + 0.000223 5,6,7,8-Tetrahydrofolate [cytosol] + 0.000223 Thiamine diphosphate [cytosol] + 0.253687 L-Threonine [cytosol] + 0.056843 L-Tryptophan [cytosol] + 0.137896 L-Tyrosine [cytosol] + 5.5e-05 Undecaprenyl diphosphate [cytosol] + 0.144104 UTP [cytosol] + 0.423162 L-Valine [cytosol] + 0.000341 Zinc [cytosol] => 53.95 ADP [cytosol] + 53.95 H+ [cytosol] + 53.9457 Phosphate [cytosol] + 0.773903 Diphosphate [cytosol]